One subsystem of blankName (QuantitativeBiology/ai-hackathon-humangem), a genome-scale metabolic model of Homo sapiens: 8 reactions and 7 genes.

reaction | equation | compartment | EC | gene rule | PMID
MAR03027 | L-carnitine [cytosol] + malonyl-carnitine [peroxisome] ⇌ L-carnitine [peroxisome] + malonyl-carnitine [cytosol] | several | - | - | 14598172, 18406340, 6361812, 8132483, 1735445, 1988962, 2351134, 2355017, 7892212
palmitoyl-CoA:L-carnitine O-palmitoyltransferase | CoA + malonyl-carnitine ⇌ L-carnitine + malonyl-CoA | peroxisome | 2.3.1.21 | CPT1A or CPT1C or CPT1B | 1735445, 1988962, 2355017, 6361812, 7892212
MAR03029 | L-carnitine [cytosol] + O-acetylcarnitine [peroxisome] ⇌ L-carnitine [peroxisome] + O-acetylcarnitine [cytosol] | several | - | CRAT | 14598172, 1735445, 18406340, 1988962, 2351134, 2355017, 6361812, 7892212, 8132483
Acetyl-CoA:carnitine O-acetyltransferase | CoA + O-acetylcarnitine ⇌ acetyl-CoA + L-carnitine | peroxisome | 2.3.1.7 | CRAT | 2351134, 12562770, 14598172, 2351134, 6361812, 8132483
MAR03033 | L-carnitine [cytosol] + L-octanoylcarnitine [peroxisome] ⇌ L-carnitine [peroxisome] + L-octanoylcarnitine [cytosol] | several | - | SLC25A20 or SLC25A29 | 14598172, 18406340, 6361812, 8132483, 1735445, 1988962, 2351134, 2355017, 7892212
Octanoyl-CoA:L-carnitine O-octanoyltransferase | CoA + L-octanoylcarnitine ⇌ L-carnitine + octanoyl-CoA | peroxisome | 2.3.1.137 | CROT | 1735445, 1988962, 2355017, 6361812, 7892212
MAR03035 | L-carnitine [cytosol] + O-propanoylcarnitine [peroxisome] ⇌ L-carnitine [peroxisome] + O-propanoylcarnitine [cytosol] | several | - | SLC25A20 or SLC25A29 | -
MAR03037 | CoA + O-propanoylcarnitine ⇌ L-carnitine + propanoyl-CoA | peroxisome | 2.3.1.137 | CRAT | 2351134, 12562770

Subsystem: Carnitine shuttle (peroxisomal)